Butirosin and neomycin biosynthesis in Vibrio anguillarum (strain ATCC 68554 / 775)
Subsystem of Path2Models BMID000000141941, a genome-scale metabolic model of Vibrio anguillarum (strain ATCC 68554 / 775). It holds 2 reactions and 1 gene.
The model assigns no subsystems; reactions are grouped by the KEGG pathway of their KEGG reaction, so a group may be only a fragment of its pathway. Arrows are two-way because the pipeline did not curate directions.

1. FMNH2:NAD+ oxidoreductase (MNXR55427_i), EC 1.5.1.-, 1.5.1.29, 1.5.1.39, 1.5.1.41, 1.5.1.42
   2 H(+) + NADH(2-) + flavin mononucleotide <=> FMNH2 + NAD(+)  (intracellular)
   Genes: VAA_00609
   KEGG R05705

2. FMNH2:NADP+ oxidoreductase (MNXR55424_i), EC 1.5.1.-, 1.5.1.29, 1.5.1.38, 1.5.1.39
   2 H(+) + flavin mononucleotide + NADPH <=> FMNH2 + NADP(+)  (intracellular)
   Genes: VAA_00609
   KEGG R05706